One subsystem of Serratia_liquefaciens_S45_bc45_testmultiplegenomes (TheMEMOLab/SalmonMicrobialGenomeAtlas_SMGA), a genome-scale metabolic model of Serratia liquefaciens: 181 reactions and 352 genes (part 2 of 2).

- H+ [extracellular space] + L-malate [extracellular space] ⇌ H+ [cytosol] + L-malate [cytosol]. L-malate reversible transport via proton symport, encoded by (Serratia_liquefaciens_S45_bc45__testmultiplegenomes.RAST.CDS.3085 or Serratia_liquefaciens_S45_bc45__testmultiplegenomes.RAST.CDS.5020) or Serratia_liquefaciens_S45_bc45__testmultiplegenomes.RAST.CDS.1044 or Serratia_liquefaciens_S45_bc45__testmultiplegenomes.RAST.CDS.1164 or Serratia_liquefaciens_S45_bc45__testmultiplegenomes.RAST.CDS.1585.
- ATP [cytosol] + H2O [cytosol] + Maltohexaose [extracellular space] → ADP [cytosol] + H+ [cytosol] + Maltohexaose [cytosol] + phosphate [cytosol]. maltohexaose transport via ABC system, encoded by Serratia_liquefaciens_S45_bc45__testmultiplegenomes.RAST.CDS.2385 or (Serratia_liquefaciens_S45_bc45__testmultiplegenomes.RAST.CDS.2384 or Serratia_liquefaciens_S45_bc45__testmultiplegenomes.RAST.CDS.4533).
- ATP [cytosol] + H2O [cytosol] + maltotriose [extracellular space] → ADP [cytosol] + H+ [cytosol] + maltotriose [cytosol] + phosphate [cytosol]. Maltotriose transport via ABC system (EC 3.6.3), encoded by Serratia_liquefaciens_S45_bc45__testmultiplegenomes.RAST.CDS.2385 or (Serratia_liquefaciens_S45_bc45__testmultiplegenomes.RAST.CDS.2384 or Serratia_liquefaciens_S45_bc45__testmultiplegenomes.RAST.CDS.4533).
- ATP [cytosol] + H2O [cytosol] + Maltose [extracellular space] → ADP [cytosol] + H+ [cytosol] + Maltose [cytosol] + phosphate [cytosol]. maltose transport via ABC system (EC 3.6.3.19), encoded by (Serratia_liquefaciens_S45_bc45__testmultiplegenomes.RAST.CDS.2381 or Serratia_liquefaciens_S45_bc45__testmultiplegenomes.RAST.CDS.4528 or Serratia_liquefaciens_S45_bc45__testmultiplegenomes.RAST.CDS.4529) or Serratia_liquefaciens_S45_bc45__testmultiplegenomes.RAST.CDS.2367 or Serratia_liquefaciens_S45_bc45__testmultiplegenomes.RAST.CDS.2385 or (Serratia_liquefaciens_S45_bc45__testmultiplegenomes.RAST.CDS.4530 or Serratia_liquefaciens_S45_bc45__testmultiplegenomes.RAST.CDS.2380 or Serratia_liquefaciens_S45_bc45__testmultiplegenomes.RAST.CDS.4147) or (Serratia_liquefaciens_S45_bc45__testmultiplegenomes.RAST.CDS.4782 or Serratia_liquefaciens_S45_bc45__testmultiplegenomes.RAST.CDS.2366) or (Serratia_liquefaciens_S45_bc45__testmultiplegenomes.RAST.CDS.2384 or Serratia_liquefaciens_S45_bc45__testmultiplegenomes.RAST.CDS.4533) or (Serratia_liquefaciens_S45_bc45__testmultiplegenomes.RAST.CDS.4531 or Serratia_liquefaciens_S45_bc45__testmultiplegenomes.RAST.CDS.2379 or Serratia_liquefaciens_S45_bc45__testmultiplegenomes.RAST.CDS.4146).
- Maltose [extracellular space] + Phosphoenolpyruvate [cytosol] → Maltose 6-phosphate [cytosol] + Pyruvate [cytosol]. maltose transport via PEP:Pyr PTS, encoded by Serratia_liquefaciens_S45_bc45__testmultiplegenomes.RAST.CDS.2385 or Serratia_liquefaciens_S45_bc45__testmultiplegenomes.RAST.CDS.3394 or (Serratia_liquefaciens_S45_bc45__testmultiplegenomes.RAST.CDS.5096 or Serratia_liquefaciens_S45_bc45__testmultiplegenomes.RAST.CDS.4819) or (Serratia_liquefaciens_S45_bc45__testmultiplegenomes.RAST.CDS.4819 or Serratia_liquefaciens_S45_bc45__testmultiplegenomes.RAST.CDS.5096).
- H+ [extracellular space] + D-Malate [extracellular space] ⇌ H+ [cytosol] + D-Malate [cytosol]. D-malate reversible transport via proton symport, encoded by Serratia_liquefaciens_S45_bc45__testmultiplegenomes.RAST.CDS.1769.
- ATP [cytosol] + H2O [cytosol] + mannotriose (beta-1,4) [extracellular space] → ADP [cytosol] + H+ [cytosol] + mannotriose (beta-1,4) [cytosol] + phosphate [cytosol]. mannotriose transport via ABC transporter, no gene assigned.
- D-Mannose [extracellular space] + Phosphoenolpyruvate [cytosol] → D-Mannose 6-phosphate [cytosol] + Pyruvate [cytosol]. D-mannose transport via PEP:Pyr PTS, encoded by Serratia_liquefaciens_S45_bc45__testmultiplegenomes.RAST.CDS.4186 or Serratia_liquefaciens_S45_bc45__testmultiplegenomes.RAST.CDS.3394 or (Serratia_liquefaciens_S45_bc45__testmultiplegenomes.RAST.CDS.2645 or Serratia_liquefaciens_S45_bc45__testmultiplegenomes.RAST.CDS.4188) or (Serratia_liquefaciens_S45_bc45__testmultiplegenomes.RAST.CDS.4188 or Serratia_liquefaciens_S45_bc45__testmultiplegenomes.RAST.CDS.2645) or Serratia_liquefaciens_S45_bc45__testmultiplegenomes.RAST.CDS.4187 or Serratia_liquefaciens_S45_bc45__testmultiplegenomes.RAST.CDS.2647 or Serratia_liquefaciens_S45_bc45__testmultiplegenomes.RAST.CDS.2648 or Serratia_liquefaciens_S45_bc45__testmultiplegenomes.RAST.CDS.2646.
- ATP [cytosol] + H2O [cytosol] + D-Methionine [extracellular space] → ADP [cytosol] + H+ [cytosol] + D-Methionine [cytosol] + phosphate [cytosol]. D-methionine transport via ABC system, encoded by (Serratia_liquefaciens_S45_bc45__testmultiplegenomes.RAST.CDS.425 or Serratia_liquefaciens_S45_bc45__testmultiplegenomes.RAST.CDS.5144 or Serratia_liquefaciens_S45_bc45__testmultiplegenomes.RAST.CDS.55 or Serratia_liquefaciens_S45_bc45__testmultiplegenomes.RAST.CDS.56 or Serratia_liquefaciens_S45_bc45__testmultiplegenomes.RAST.CDS.3058) and (Serratia_liquefaciens_S45_bc45__testmultiplegenomes.RAST.CDS.424 or Serratia_liquefaciens_S45_bc45__testmultiplegenomes.RAST.CDS.3059).
- ATP [cytosol] + H2O [cytosol] + L-Methionine Sulfoxide [extracellular space] → ADP [cytosol] + H+ [cytosol] + L-Methionine Sulfoxide [cytosol] + phosphate [cytosol]. L-methionine S-oxide transport via ABC system, encoded by (Serratia_liquefaciens_S45_bc45__testmultiplegenomes.RAST.CDS.3058 or Serratia_liquefaciens_S45_bc45__testmultiplegenomes.RAST.CDS.56 or Serratia_liquefaciens_S45_bc45__testmultiplegenomes.RAST.CDS.55 or Serratia_liquefaciens_S45_bc45__testmultiplegenomes.RAST.CDS.5144 or Serratia_liquefaciens_S45_bc45__testmultiplegenomes.RAST.CDS.425) and (Serratia_liquefaciens_S45_bc45__testmultiplegenomes.RAST.CDS.3059 or Serratia_liquefaciens_S45_bc45__testmultiplegenomes.RAST.CDS.424).
- ATP [cytosol] + H2O [cytosol] + L-methionine-R-sulfoxide [extracellular space] → ADP [cytosol] + H+ [cytosol] + L-methionine-R-sulfoxide [cytosol] + phosphate [cytosol]. L-methionine R-oxide transport via ABC system, encoded by (Serratia_liquefaciens_S45_bc45__testmultiplegenomes.RAST.CDS.424 or Serratia_liquefaciens_S45_bc45__testmultiplegenomes.RAST.CDS.3059) and (Serratia_liquefaciens_S45_bc45__testmultiplegenomes.RAST.CDS.55 or Serratia_liquefaciens_S45_bc45__testmultiplegenomes.RAST.CDS.56 or Serratia_liquefaciens_S45_bc45__testmultiplegenomes.RAST.CDS.425 or Serratia_liquefaciens_S45_bc45__testmultiplegenomes.RAST.CDS.5144 or Serratia_liquefaciens_S45_bc45__testmultiplegenomes.RAST.CDS.3058).
- D-Mannitol [extracellular space] + Phosphoenolpyruvate [cytosol] → D-Mannitol 1-phosphate [cytosol] + Pyruvate [cytosol]. mannitol transport via PEP:Pyr PTS, encoded by Serratia_liquefaciens_S45_bc45__testmultiplegenomes.RAST.CDS.3394 or Serratia_liquefaciens_S45_bc45__testmultiplegenomes.RAST.CDS.1850 or Serratia_liquefaciens_S45_bc45__testmultiplegenomes.RAST.CDS.1850 or Serratia_liquefaciens_S45_bc45__testmultiplegenomes.RAST.CDS.1850.
- ATP [cytosol] + H2O [cytosol] + Mn2+ [extracellular space] → ADP [cytosol] + H+ [cytosol] + Mn2+ [cytosol] + phosphate [cytosol]. manganese transport via ABC system (EC 3.6.3.35), encoded by Serratia_liquefaciens_S45_bc45__testmultiplegenomes.RAST.CDS.4978 and Serratia_liquefaciens_S45_bc45__testmultiplegenomes.RAST.CDS.4980 and Serratia_liquefaciens_S45_bc45__testmultiplegenomes.RAST.CDS.4981 and Serratia_liquefaciens_S45_bc45__testmultiplegenomes.RAST.CDS.4979.
- H+ [extracellular space] + Mn2+ [extracellular space] → H+ [cytosol] + Mn2+ [cytosol]. manganese transport in via proton symport, encoded by Serratia_liquefaciens_S45_bc45__testmultiplegenomes.RAST.CDS.5255 or Serratia_liquefaciens_S45_bc45__testmultiplegenomes.RAST.CDS.5256 or Serratia_liquefaciens_S45_bc45__testmultiplegenomes.RAST.CDS.3440.
- ATP [cytosol] + H2O [cytosol] + 3-(n-Morpholino)Propanesulfonic Acid [extracellular space] → ADP [cytosol] + H+ [cytosol] + 3-(n-Morpholino)Propanesulfonic Acid [cytosol] + phosphate [cytosol]. MOPS transport via ABC system, encoded by Serratia_liquefaciens_S45_bc45__testmultiplegenomes.RAST.CDS.398.
- ATP [cytosol] + H2O [cytosol] + methanesulfonate [extracellular space] → ADP [cytosol] + H+ [cytosol] + methanesulfonate [cytosol] + phosphate [cytosol]. methanesulfonate transport via ABC system (periplasm), encoded by Serratia_liquefaciens_S45_bc45__testmultiplegenomes.RAST.CDS.5486 or Serratia_liquefaciens_S45_bc45__testmultiplegenomes.RAST.CDS.398 or Serratia_liquefaciens_S45_bc45__testmultiplegenomes.RAST.CDS.5489 or Serratia_liquefaciens_S45_bc45__testmultiplegenomes.RAST.CDS.5490.
- H+ [extracellular space] + Sodium [cytosol] → H+ [cytosol] + Sodium [extracellular space]. sodium transport out via proton antiport, encoded by Serratia_liquefaciens_S45_bc45__testmultiplegenomes.RAST.CDS.1953 or Serratia_liquefaciens_S45_bc45__testmultiplegenomes.RAST.CDS.3323 or (Serratia_liquefaciens_S45_bc45__testmultiplegenomes.RAST.CDS.1001 or Serratia_liquefaciens_S45_bc45__testmultiplegenomes.RAST.CDS.1908 or Serratia_liquefaciens_S45_bc45__testmultiplegenomes.RAST.CDS.4541) or (Serratia_liquefaciens_S45_bc45__testmultiplegenomes.RAST.CDS.4541 or Serratia_liquefaciens_S45_bc45__testmultiplegenomes.RAST.CDS.1001 or Serratia_liquefaciens_S45_bc45__testmultiplegenomes.RAST.CDS.1908) or Serratia_liquefaciens_S45_bc45__testmultiplegenomes.RAST.CDS.1751 or Serratia_liquefaciens_S45_bc45__testmultiplegenomes.RAST.CDS.1617 or (Serratia_liquefaciens_S45_bc45__testmultiplegenomes.RAST.CDS.1823 or Serratia_liquefaciens_S45_bc45__testmultiplegenomes.RAST.CDS.3197) or Serratia_liquefaciens_S45_bc45__testmultiplegenomes.RAST.CDS.1924 or Serratia_liquefaciens_S45_bc45__testmultiplegenomes.RAST.CDS.1218 or Serratia_liquefaciens_S45_bc45__testmultiplegenomes.RAST.CDS.3472 or Serratia_liquefaciens_S45_bc45__testmultiplegenomes.RAST.CDS.3469 or Serratia_liquefaciens_S45_bc45__testmultiplegenomes.RAST.CDS.3473 or (Serratia_liquefaciens_S45_bc45__testmultiplegenomes.RAST.CDS.3470 or Serratia_liquefaciens_S45_bc45__testmultiplegenomes.RAST.CDS.3471) or Serratia_liquefaciens_S45_bc45__testmultiplegenomes.RAST.CDS.1149 or Serratia_liquefaciens_S45_bc45__testmultiplegenomes.RAST.CDS.2374.
- Ammonium [extracellular space] ⇌ Ammonium [cytosol]. Transport of Ammonium ion, no gene assigned.
- ATP [cytosol] + H2O [cytosol] + nickel [extracellular space] → ADP [cytosol] + H+ [cytosol] + nickel [cytosol] + phosphate [cytosol]. nickel transport via ABC system (EC 3.6.3.24), encoded by (Serratia_liquefaciens_S45_bc45__testmultiplegenomes.RAST.CDS.4089 or Serratia_liquefaciens_S45_bc45__testmultiplegenomes.RAST.CDS.4269 or Serratia_liquefaciens_S45_bc45__testmultiplegenomes.RAST.CDS.4270 or Serratia_liquefaciens_S45_bc45__testmultiplegenomes.RAST.CDS.3805 or Serratia_liquefaciens_S45_bc45__testmultiplegenomes.RAST.CDS.4090) or (Serratia_liquefaciens_S45_bc45__testmultiplegenomes.RAST.CDS.4267 or Serratia_liquefaciens_S45_bc45__testmultiplegenomes.RAST.CDS.3804 or Serratia_liquefaciens_S45_bc45__testmultiplegenomes.RAST.CDS.4088) or Serratia_liquefaciens_S45_bc45__testmultiplegenomes.RAST.CDS.4628 or (Serratia_liquefaciens_S45_bc45__testmultiplegenomes.RAST.CDS.4267 or Serratia_liquefaciens_S45_bc45__testmultiplegenomes.RAST.CDS.3803 or Serratia_liquefaciens_S45_bc45__testmultiplegenomes.RAST.CDS.4087).
- NMN [extracellular space] → NMN [cytosol]. NMN permease, encoded by Serratia_liquefaciens_S45_bc45__testmultiplegenomes.RAST.CDS.557 or Serratia_liquefaciens_S45_bc45__testmultiplegenomes.RAST.CDS.558.
- H+ [extracellular space] + Nitrite [extracellular space] ⇌ H+ [cytosol] + Nitrite [cytosol]. nitrite transport in via proton symport, reversible, encoded by Serratia_liquefaciens_S45_bc45__testmultiplegenomes.RAST.CDS.4101 or Serratia_liquefaciens_S45_bc45__testmultiplegenomes.RAST.CDS.4100.
- H+ [extracellular space] + Nitrate [extracellular space] → H+ [cytosol] + Nitrate [cytosol]. nitrate transport in via proton symport, encoded by Serratia_liquefaciens_S45_bc45__testmultiplegenomes.RAST.CDS.4101 or Serratia_liquefaciens_S45_bc45__testmultiplegenomes.RAST.CDS.4100.
- O2 [extracellular space] → O2 [cytosol]. O2 transport in via diffusion, no gene assigned.
- H+ [extracellular space] + octadecanoate (n-C18:0) [extracellular space] → H+ [cytosol] + octadecanoate (n-C18:0) [cytosol]. Octadecanoate transport via proton symport, encoded by Serratia_liquefaciens_S45_bc45__testmultiplegenomes.RAST.CDS.3480.
- ATP [cytosol] + H2O [cytosol] + Lead [cytosol] → ADP [cytosol] + H+ [cytosol] + Lead [extracellular space] + phosphate [cytosol]. Lead (Pb+2) ABC transporter, encoded by Serratia_liquefaciens_S45_bc45__testmultiplegenomes.RAST.CDS.746 or Serratia_liquefaciens_S45_bc45__testmultiplegenomes.RAST.CDS.4429 or Serratia_liquefaciens_S45_bc45__testmultiplegenomes.RAST.CDS.5196 or Serratia_liquefaciens_S45_bc45__testmultiplegenomes.RAST.CDS.1708.
- H+ [extracellular space] + L-phenylalanine [extracellular space] ⇌ H+ [cytosol] + L-phenylalanine [cytosol]. L-phenylalanine reversible transport via proton symport, encoded by Serratia_liquefaciens_S45_bc45__testmultiplegenomes.RAST.CDS.2774 and (Serratia_liquefaciens_S45_bc45__testmultiplegenomes.RAST.CDS.4175 or Serratia_liquefaciens_S45_bc45__testmultiplegenomes.RAST.CDS.4174).
- ATP [cytosol] + H2O [cytosol] + phosphate [extracellular space] → ADP [cytosol] + H+ [cytosol] + 2 phosphate [cytosol]. phosphate transport via ABC system (EC 3.6.3.27), encoded by (Serratia_liquefaciens_S45_bc45__testmultiplegenomes.RAST.CDS.863 or Serratia_liquefaciens_S45_bc45__testmultiplegenomes.RAST.CDS.864 or Serratia_liquefaciens_S45_bc45__testmultiplegenomes.RAST.CDS.1923) or (Serratia_liquefaciens_S45_bc45__testmultiplegenomes.RAST.CDS.3288 or Serratia_liquefaciens_S45_bc45__testmultiplegenomes.RAST.CDS.1922) or (Serratia_liquefaciens_S45_bc45__testmultiplegenomes.RAST.CDS.1920 or Serratia_liquefaciens_S45_bc45__testmultiplegenomes.RAST.CDS.3291) or (Serratia_liquefaciens_S45_bc45__testmultiplegenomes.RAST.CDS.522 or Serratia_liquefaciens_S45_bc45__testmultiplegenomes.RAST.CDS.3) or (Serratia_liquefaciens_S45_bc45__testmultiplegenomes.RAST.CDS.3289 or Serratia_liquefaciens_S45_bc45__testmultiplegenomes.RAST.CDS.3290 or Serratia_liquefaciens_S45_bc45__testmultiplegenomes.RAST.CDS.1921).
- H+ [extracellular space] + phosphate [extracellular space] → H+ [cytosol] + phosphate [cytosol]. PIt6b irreversible, encoded by Serratia_liquefaciens_S45_bc45__testmultiplegenomes.RAST.CDS.4490 or Serratia_liquefaciens_S45_bc45__testmultiplegenomes.RAST.CDS.2148 or Serratia_liquefaciens_S45_bc45__testmultiplegenomes.RAST.CDS.2147.
- 3 Sodium [extracellular space] + phosphate [extracellular space] → 3 Sodium [cytosol] + phosphate [cytosol]. PIt7ir, encoded by Serratia_liquefaciens_S45_bc45__testmultiplegenomes.RAST.CDS.2369.
- H+ [cytosol] + Diphosphate [cytosol] → H+ [extracellular space] + Diphosphate [extracellular space]. Diphosphate export via proton symport, encoded by Serratia_liquefaciens_S45_bc45__testmultiplegenomes.RAST.CDS.2147 or Serratia_liquefaciens_S45_bc45__testmultiplegenomes.RAST.CDS.4490 or Serratia_liquefaciens_S45_bc45__testmultiplegenomes.RAST.CDS.2148.
- H+ [extracellular space] + Phenylpropanoate [extracellular space] ⇌ H+ [cytosol] + Phenylpropanoate [cytosol]. 3-phenylpropionate transport via proton symport, reversible, encoded by Serratia_liquefaciens_S45_bc45__testmultiplegenomes.RAST.CDS.3179.
- ATP [cytosol] + H2O [cytosol] + Phosphonate [extracellular space] ⇌ ADP [cytosol] + H+ [cytosol] + phosphate [cytosol] + Phosphonate [cytosol]. phosphonate transport via ABC system, encoded by Serratia_liquefaciens_S45_bc45__testmultiplegenomes.RAST.CDS.406 or Serratia_liquefaciens_S45_bc45__testmultiplegenomes.RAST.CDS.409 or Serratia_liquefaciens_S45_bc45__testmultiplegenomes.RAST.CDS.408 or Serratia_liquefaciens_S45_bc45__testmultiplegenomes.RAST.CDS.407.
- L-proline [extracellular space] ⇌ L-proline [cytosol]. Transport of Proline via Pat4, encoded by Serratia_liquefaciens_S45_bc45__testmultiplegenomes.RAST.CDS.5323 or Serratia_liquefaciens_S45_bc45__testmultiplegenomes.RAST.CDS.2390 or Serratia_liquefaciens_S45_bc45__testmultiplegenomes.RAST.CDS.1224.
- ATP [cytosol] + H2O [cytosol] + L-proline [extracellular space] → ADP [cytosol] + H+ [cytosol] + phosphate [cytosol] + L-proline [cytosol]. L-proline transport via ABC system, encoded by Serratia_liquefaciens_S45_bc45__testmultiplegenomes.RAST.CDS.3081 or Serratia_liquefaciens_S45_bc45__testmultiplegenomes.RAST.CDS.3080 or Serratia_liquefaciens_S45_bc45__testmultiplegenomes.RAST.CDS.1100 or Serratia_liquefaciens_S45_bc45__testmultiplegenomes.RAST.CDS.1101 or (Serratia_liquefaciens_S45_bc45__testmultiplegenomes.RAST.CDS.3079 or Serratia_liquefaciens_S45_bc45__testmultiplegenomes.RAST.CDS.3078) or Serratia_liquefaciens_S45_bc45__testmultiplegenomes.RAST.CDS.1102.
- H+ [extracellular space] + L-proline [extracellular space] → H+ [cytosol] + L-proline [cytosol]. L proline transport in via proton symport, encoded by (Serratia_liquefaciens_S45_bc45__testmultiplegenomes.RAST.CDS.1224 or Serratia_liquefaciens_S45_bc45__testmultiplegenomes.RAST.CDS.5323 or Serratia_liquefaciens_S45_bc45__testmultiplegenomes.RAST.CDS.2390) or Serratia_liquefaciens_S45_bc45__testmultiplegenomes.RAST.CDS.859.
- Sodium [extracellular space] + L-proline [extracellular space] → Sodium [cytosol] + L-proline [cytosol]. Na+/Proline-L Symporter, encoded by Serratia_liquefaciens_S45_bc45__testmultiplegenomes.RAST.CDS.4065.
- ATP [cytosol] + H2O [cytosol] + Putrescine [extracellular space] → ADP [cytosol] + H+ [cytosol] + phosphate [cytosol] + Putrescine [cytosol]. Putrescine-ABC transport (EC 3.6.3.31), encoded by (Serratia_liquefaciens_S45_bc45__testmultiplegenomes.RAST.CDS.129 and Serratia_liquefaciens_S45_bc45__testmultiplegenomes.RAST.CDS.127 and Serratia_liquefaciens_S45_bc45__testmultiplegenomes.RAST.CDS.128) or Serratia_liquefaciens_S45_bc45__testmultiplegenomes.RAST.CDS.130.
- H+ [extracellular space] + Putrescine [extracellular space] → H+ [cytosol] + Putrescine [cytosol]. putrescine transport in via proton symport, encoded by Serratia_liquefaciens_S45_bc45__testmultiplegenomes.RAST.CDS.3680 or (Serratia_liquefaciens_S45_bc45__testmultiplegenomes.RAST.CDS.1470 or Serratia_liquefaciens_S45_bc45__testmultiplegenomes.RAST.CDS.1471) or (Serratia_liquefaciens_S45_bc45__testmultiplegenomes.RAST.CDS.5053 or Serratia_liquefaciens_S45_bc45__testmultiplegenomes.RAST.CDS.5052).
- ATP [cytosol] + H2O [cytosol] + D-ribose [extracellular space] → ADP [cytosol] + H+ [cytosol] + phosphate [cytosol] + D-ribose [cytosol]. D-ribose transport via ABC system (EC 3.6.3.17), encoded by Serratia_liquefaciens_S45_bc45__testmultiplegenomes.RAST.CDS.1946 or Serratia_liquefaciens_S45_bc45__testmultiplegenomes.RAST.CDS.1947 or Serratia_liquefaciens_S45_bc45__testmultiplegenomes.RAST.CDS.1944 or Serratia_liquefaciens_S45_bc45__testmultiplegenomes.RAST.CDS.1945.
- Phosphoenolpyruvate [cytosol] + Salicin [extracellular space] → Pyruvate [cytosol] + Salicin 6-phosphate [cytosol]. salicin transport via PEP:Pyr PTS, encoded by Serratia_liquefaciens_S45_bc45__testmultiplegenomes.RAST.CDS.3394 or Serratia_liquefaciens_S45_bc45__testmultiplegenomes.RAST.CDS.1356 or Serratia_liquefaciens_S45_bc45__testmultiplegenomes.RAST.CDS.1356.
- Phosphoenolpyruvate [cytosol] + D-glucitol [extracellular space] → Pyruvate [cytosol] + D-Sorbitol 6-phosphate [cytosol]. D sorbitol transport via PEPPyr PTS, encoded by Serratia_liquefaciens_S45_bc45__testmultiplegenomes.RAST.CDS.3256 or Serratia_liquefaciens_S45_bc45__testmultiplegenomes.RAST.CDS.3394 or Serratia_liquefaciens_S45_bc45__testmultiplegenomes.RAST.CDS.3255 or Serratia_liquefaciens_S45_bc45__testmultiplegenomes.RAST.CDS.3255 or Serratia_liquefaciens_S45_bc45__testmultiplegenomes.RAST.CDS.3254.
- H+ [extracellular space] + L-serine [extracellular space] ⇌ H+ [cytosol] + L-serine [cytosol]. L-serine reversible transport via proton symport, encoded by (Serratia_liquefaciens_S45_bc45__testmultiplegenomes.RAST.CDS.4583 or Serratia_liquefaciens_S45_bc45__testmultiplegenomes.RAST.CDS.5371) or (Serratia_liquefaciens_S45_bc45__testmultiplegenomes.RAST.CDS.146 or Serratia_liquefaciens_S45_bc45__testmultiplegenomes.RAST.CDS.4969).
- ATP [cytosol] + H2O [cytosol] + Siroheme [extracellular space] → ADP [cytosol] + H+ [cytosol] + phosphate [cytosol] + Siroheme [cytosol]. Siroheme transport via ABC system, no gene assigned.
- ATP [cytosol] + H2O [cytosol] + Stachyose [extracellular space] → ADP [cytosol] + H+ [cytosol] + phosphate [cytosol] + Stachyose [cytosol]. stachyose transport via ABC system (import), no gene assigned.
- Phosphoenolpyruvate [cytosol] + Sucrose [extracellular space] → Pyruvate [cytosol] + Sucrose 6-phosphate [cytosol]. sucrose transport via PEP:Pyr PTS, encoded by Serratia_liquefaciens_S45_bc45__testmultiplegenomes.RAST.CDS.2710 or Serratia_liquefaciens_S45_bc45__testmultiplegenomes.RAST.CDS.2710 or Serratia_liquefaciens_S45_bc45__testmultiplegenomes.RAST.CDS.3394.
- ATP [cytosol] + H2O [cytosol] + sulfoacetate [extracellular space] → ADP [cytosol] + H+ [cytosol] + phosphate [cytosol] + sulfoacetate [cytosol]. sulfoacetate transport via ABC system, encoded by Serratia_liquefaciens_S45_bc45__testmultiplegenomes.RAST.CDS.5486 or Serratia_liquefaciens_S45_bc45__testmultiplegenomes.RAST.CDS.398 or Serratia_liquefaciens_S45_bc45__testmultiplegenomes.RAST.CDS.5489 or Serratia_liquefaciens_S45_bc45__testmultiplegenomes.RAST.CDS.5490.
- ATP [cytosol] + H2O [cytosol] + sulfate [extracellular space] → ADP [cytosol] + H+ [cytosol] + phosphate [cytosol] + sulfate [cytosol]. sulfate transport via ABC system (EC 3.6.3.25), encoded by (Serratia_liquefaciens_S45_bc45__testmultiplegenomes.RAST.CDS.3385 and Serratia_liquefaciens_S45_bc45__testmultiplegenomes.RAST.CDS.3384 and Serratia_liquefaciens_S45_bc45__testmultiplegenomes.RAST.CDS.3386 and Serratia_liquefaciens_S45_bc45__testmultiplegenomes.RAST.CDS.3387) or Serratia_liquefaciens_S45_bc45__testmultiplegenomes.RAST.CDS.3398.
- ATP [cytosol] + H2O [cytosol] + Taurine [extracellular space] → ADP [cytosol] + H+ [cytosol] + phosphate [cytosol] + Taurine [cytosol]. taurine transport via ABC system (EC 3.6.3.36), encoded by Serratia_liquefaciens_S45_bc45__testmultiplegenomes.RAST.CDS.398 or Serratia_liquefaciens_S45_bc45__testmultiplegenomes.RAST.CDS.2286 or Serratia_liquefaciens_S45_bc45__testmultiplegenomes.RAST.CDS.2287 or Serratia_liquefaciens_S45_bc45__testmultiplegenomes.RAST.CDS.2288.
- ATP [cytosol] + H2O [cytosol] + Thiamin [extracellular space] → ADP [cytosol] + H+ [cytosol] + phosphate [cytosol] + Thiamin [cytosol]. thiamine transport via ABC system, encoded by (Serratia_liquefaciens_S45_bc45__testmultiplegenomes.RAST.CDS.1169 or Serratia_liquefaciens_S45_bc45__testmultiplegenomes.RAST.CDS.1168) and Serratia_liquefaciens_S45_bc45__testmultiplegenomes.RAST.CDS.1171 and Serratia_liquefaciens_S45_bc45__testmultiplegenomes.RAST.CDS.1170.
- H+ [cytosol] + Thiamin [extracellular space] ⇌ H+ [extracellular space] + Thiamin [cytosol]. Thiamine Transport in via Proton Antiport, encoded by Serratia_liquefaciens_S45_bc45__testmultiplegenomes.RAST.CDS.1007 or Serratia_liquefaciens_S45_bc45__testmultiplegenomes.RAST.CDS.2740.
- H+ [extracellular space] + Thymine [extracellular space] → H+ [cytosol] + Thymine [cytosol]. thymine transport in via proton symport, encoded by Serratia_liquefaciens_S45_bc45__testmultiplegenomes.RAST.CDS.5378.
- Phosphoenolpyruvate [cytosol] + Trehalose [extracellular space] → Pyruvate [cytosol] + alpha,alpha-Trehalose 6-phosphate [cytosol]. trehalose transport via PEP:Pyr PTS (EC 2.7.1.69), encoded by Serratia_liquefaciens_S45_bc45__testmultiplegenomes.RAST.CDS.1443 or Serratia_liquefaciens_S45_bc45__testmultiplegenomes.RAST.CDS.1443 or Serratia_liquefaciens_S45_bc45__testmultiplegenomes.RAST.CDS.3394.
- H+ [extracellular space] + L-tryptophan [extracellular space] ⇌ H+ [cytosol] + L-tryptophan [cytosol]. L-tryptophan reversible transport via proton symport, encoded by Serratia_liquefaciens_S45_bc45__testmultiplegenomes.RAST.CDS.3655 or Serratia_liquefaciens_S45_bc45__testmultiplegenomes.RAST.CDS.2774.
- ATP [cytosol] + H2O [cytosol] + thiosulfate(2-) [extracellular space] → ADP [cytosol] + H+ [cytosol] + phosphate [cytosol] + thiosulfate(2-) [cytosol]. thiosulfate transport via ABC system (EC 3.6.3.25), encoded by Serratia_liquefaciens_S45_bc45__testmultiplegenomes.RAST.CDS.3387 or Serratia_liquefaciens_S45_bc45__testmultiplegenomes.RAST.CDS.3384.
- H+ [extracellular space] + tetradecanoate (n-C14:0) [extracellular space] → H+ [cytosol] + tetradecanoate (n-C14:0) [cytosol]. Tetradecanoate transport via proton symport, encoded by Serratia_liquefaciens_S45_bc45__testmultiplegenomes.RAST.CDS.3480.
- H+ [extracellular space] + L-tyrosine [extracellular space] ⇌ H+ [cytosol] + L-tyrosine [cytosol]. L-tyrosine reversible transport via proton symport, encoded by Serratia_liquefaciens_S45_bc45__testmultiplegenomes.RAST.CDS.2774 or Serratia_liquefaciens_S45_bc45__testmultiplegenomes.RAST.CDS.3594.
- H+ [extracellular space] + uracil [extracellular space] → H+ [cytosol] + uracil [cytosol]. uracil transport in via proton symport, encoded by (Serratia_liquefaciens_S45_bc45__testmultiplegenomes.RAST.CDS.2740 or Serratia_liquefaciens_S45_bc45__testmultiplegenomes.RAST.CDS.1007) or Serratia_liquefaciens_S45_bc45__testmultiplegenomes.RAST.CDS.5378 or Serratia_liquefaciens_S45_bc45__testmultiplegenomes.RAST.CDS.3306 or Serratia_liquefaciens_S45_bc45__testmultiplegenomes.RAST.CDS.3306.
- ATP [cytosol] + H2O [cytosol] + L-valine [extracellular space] → ADP [cytosol] + H+ [cytosol] + phosphate [cytosol] + L-valine [cytosol]. L-valine transport via ABC system, encoded by Serratia_liquefaciens_S45_bc45__testmultiplegenomes.RAST.CDS.1682 or Serratia_liquefaciens_S45_bc45__testmultiplegenomes.RAST.CDS.1681 or Serratia_liquefaciens_S45_bc45__testmultiplegenomes.RAST.CDS.1684 or Serratia_liquefaciens_S45_bc45__testmultiplegenomes.RAST.CDS.1683 or Serratia_liquefaciens_S45_bc45__testmultiplegenomes.RAST.CDS.1971 or Serratia_liquefaciens_S45_bc45__testmultiplegenomes.RAST.CDS.1680.
- H+ [extracellular space] + Xanthine [extracellular space] → H+ [cytosol] + Xanthine [cytosol]. xanthine transport in via proton symport, encoded by Serratia_liquefaciens_S45_bc45__testmultiplegenomes.RAST.CDS.1974 or Serratia_liquefaciens_S45_bc45__testmultiplegenomes.RAST.CDS.1974.
- H+ [extracellular space] + xanthosine [extracellular space] ⇌ H+ [cytosol] + xanthosine [cytosol]. Xanthosine transport via proton symport (periplasm), encoded by Serratia_liquefaciens_S45_bc45__testmultiplegenomes.RAST.CDS.2676.
- Sodium [extracellular space] + (R)-Pantothenate [extracellular space] ⇌ Sodium [cytosol] + (R)-Pantothenate [cytosol]. Active Transport, encoded by Serratia_liquefaciens_S45_bc45__testmultiplegenomes.RAST.CDS.2436.
- L-glutamate [extracellular space] + Sodium [extracellular space] → L-glutamate [cytosol] + Sodium [cytosol]. Major Facilitator (Mfs) Tcdb:2.A.18.6.3, encoded by Serratia_liquefaciens_S45_bc45__testmultiplegenomes.RAST.CDS.1975.
- 1,5-Diaminopentane [cytosol] + H+ [extracellular space] + L-lysine [extracellular space] ⇌ 1,5-Diaminopentane [extracellular space] + H+ [cytosol] + L-lysine [cytosol]. Lysine/Cadaverine antiporter, encoded by Serratia_liquefaciens_S45_bc45__testmultiplegenomes.RAST.CDS.3044.
- H+ [extracellular space] + L-lysine [extracellular space] ⇌ H+ [cytosol] + L-lysine [cytosol]. L-lysine reversible transport via proton symport, encoded by Serratia_liquefaciens_S45_bc45__testmultiplegenomes.RAST.CDS.3668.
- H+ [extracellular space] + L-lysine [cytosol] → H+ [cytosol] + L-lysine [extracellular space]. L-lysine transport out via proton antiport (cytoplasm to extracellular), encoded by Serratia_liquefaciens_S45_bc45__testmultiplegenomes.RAST.CDS.437 or Serratia_liquefaciens_S45_bc45__testmultiplegenomes.RAST.CDS.1847 or Serratia_liquefaciens_S45_bc45__testmultiplegenomes.RAST.CDS.2284 or Serratia_liquefaciens_S45_bc45__testmultiplegenomes.RAST.CDS.1362 or Serratia_liquefaciens_S45_bc45__testmultiplegenomes.RAST.CDS.337 or Serratia_liquefaciens_S45_bc45__testmultiplegenomes.RAST.CDS.3317.
- ATP [cytosol] + H2O [cytosol] + L-lysine [extracellular space] → ADP [cytosol] + H+ [cytosol] + L-lysine [cytosol] + phosphate [cytosol]. L-lysine transport via ABC system (EC 3.6.3.21), encoded by (Serratia_liquefaciens_S45_bc45__testmultiplegenomes.RAST.CDS.3537 or Serratia_liquefaciens_S45_bc45__testmultiplegenomes.RAST.CDS.4675) or (Serratia_liquefaciens_S45_bc45__testmultiplegenomes.RAST.CDS.3536 or Serratia_liquefaciens_S45_bc45__testmultiplegenomes.RAST.CDS.4676) or Serratia_liquefaciens_S45_bc45__testmultiplegenomes.RAST.CDS.3539 or (Serratia_liquefaciens_S45_bc45__testmultiplegenomes.RAST.CDS.3538 or Serratia_liquefaciens_S45_bc45__testmultiplegenomes.RAST.CDS.4674).
- ATP [cytosol] + Cu2+ [extracellular space] + H2O [cytosol] → ADP [cytosol] + Cu2+ [cytosol] + H+ [cytosol] + phosphate [cytosol]. Copper transport via ABC system (EC 3.6.3.4), encoded by Serratia_liquefaciens_S45_bc45__testmultiplegenomes.RAST.CDS.746 or Serratia_liquefaciens_S45_bc45__testmultiplegenomes.RAST.CDS.4429 or Serratia_liquefaciens_S45_bc45__testmultiplegenomes.RAST.CDS.5196 or Serratia_liquefaciens_S45_bc45__testmultiplegenomes.RAST.CDS.1708.
- ATP [cytosol] + Cu2+ [cytosol] + H2O [cytosol] → ADP [cytosol] + Cu2+ [extracellular space] + H+ [cytosol] + phosphate [cytosol]. Copper export via ATPase (EC 3.6.3, 3.6.3.4), encoded by Serratia_liquefaciens_S45_bc45__testmultiplegenomes.RAST.CDS.5196 or Serratia_liquefaciens_S45_bc45__testmultiplegenomes.RAST.CDS.1708 or Serratia_liquefaciens_S45_bc45__testmultiplegenomes.RAST.CDS.746 or Serratia_liquefaciens_S45_bc45__testmultiplegenomes.RAST.CDS.4429.
- Fe3+ [cytosol] → Fe3+ [extracellular space]. Transport of Ferrous Iron into Blood, no gene assigned.
- ATP [cytosol] + Fe3+ [extracellular space] + H2O [cytosol] → ADP [cytosol] + Fe3+ [cytosol] + H+ [cytosol] + phosphate [cytosol]. iron (III) transport via ABC system (EC 3.6.3.30), no gene assigned.
- Fe3+ [extracellular space] → Fe3+ [cytosol]. iron III transport, encoded by Serratia_liquefaciens_S45_bc45__testmultiplegenomes.RAST.CDS.4067 and Serratia_liquefaciens_S45_bc45__testmultiplegenomes.RAST.CDS.4068.
- ATP [cytosol] + 2 Citrate [extracellular space] + Fe3+ [extracellular space] + H2O [cytosol] → ADP [cytosol] + 2 Citrate [cytosol] + Fe3+ [cytosol] + H+ [cytosol] + phosphate [cytosol]. iron (III) dicitrate transport via ABC system, encoded by (Serratia_liquefaciens_S45_bc45__testmultiplegenomes.RAST.CDS.448 or Serratia_liquefaciens_S45_bc45__testmultiplegenomes.RAST.CDS.536) or (Serratia_liquefaciens_S45_bc45__testmultiplegenomes.RAST.CDS.3670 or Serratia_liquefaciens_S45_bc45__testmultiplegenomes.RAST.CDS.537).
- Formate [extracellular space] + H+ [extracellular space] ⇌ Formate [cytosol] + H+ [cytosol]. formate transport in via proton symport, encoded by Serratia_liquefaciens_S45_bc45__testmultiplegenomes.RAST.CDS.75 or Serratia_liquefaciens_S45_bc45__testmultiplegenomes.RAST.CDS.3438.
- Formate [cytosol] + oxalate(2-) [extracellular space] ⇌ Formate [extracellular space] + oxalate(2-) [cytosol]. OxalateFormate antiporter, encoded by Serratia_liquefaciens_S45_bc45__testmultiplegenomes.RAST.CDS.3450.
- ATP [cytosol] + H2O [cytosol] + L-isoleucine [extracellular space] → ADP [cytosol] + H+ [cytosol] + L-isoleucine [cytosol] + phosphate [cytosol]. L-isoleucine transport via ABC system, encoded by Serratia_liquefaciens_S45_bc45__testmultiplegenomes.RAST.CDS.1682 or Serratia_liquefaciens_S45_bc45__testmultiplegenomes.RAST.CDS.1681 or Serratia_liquefaciens_S45_bc45__testmultiplegenomes.RAST.CDS.1684 or Serratia_liquefaciens_S45_bc45__testmultiplegenomes.RAST.CDS.1683 or Serratia_liquefaciens_S45_bc45__testmultiplegenomes.RAST.CDS.1971 or Serratia_liquefaciens_S45_bc45__testmultiplegenomes.RAST.CDS.1680.
- H+ [extracellular space] + L-isoleucine [cytosol] → H+ [cytosol] + L-isoleucine [extracellular space]. L-isoleucine transport out via proton antiport (cytoplasm to extracellular), encoded by Serratia_liquefaciens_S45_bc45__testmultiplegenomes.RAST.CDS.2638.
- H+ [extracellular space] + L-isoleucine [extracellular space] → H+ [cytosol] + L-isoleucine [cytosol]. L isoleucine transport in via proton symport, no gene assigned.
- ATP [cytosol] + H2O [cytosol] + L-methionine [extracellular space] → ADP [cytosol] + H+ [cytosol] + L-methionine [cytosol] + phosphate [cytosol]. L-methionine transport via ABC system, encoded by ((Serratia_liquefaciens_S45_bc45__testmultiplegenomes.RAST.CDS.3058 or Serratia_liquefaciens_S45_bc45__testmultiplegenomes.RAST.CDS.56 or Serratia_liquefaciens_S45_bc45__testmultiplegenomes.RAST.CDS.55 or Serratia_liquefaciens_S45_bc45__testmultiplegenomes.RAST.CDS.425 or Serratia_liquefaciens_S45_bc45__testmultiplegenomes.RAST.CDS.5144) and (Serratia_liquefaciens_S45_bc45__testmultiplegenomes.RAST.CDS.3059 or Serratia_liquefaciens_S45_bc45__testmultiplegenomes.RAST.CDS.424)) or (Serratia_liquefaciens_S45_bc45__testmultiplegenomes.RAST.CDS.3060 or Serratia_liquefaciens_S45_bc45__testmultiplegenomes.RAST.CDS.423).
- H+ [extracellular space] + L-methionine [cytosol] ⇌ H+ [cytosol] + L-methionine [extracellular space]. L-methionine transport out via proton antiport, encoded by Serratia_liquefaciens_S45_bc45__testmultiplegenomes.RAST.CDS.2638.
- H+ [extracellular space] + L-methionine [extracellular space] → H+ [cytosol] + L-methionine [cytosol]. L methionine transport in via proton symport, no gene assigned.
- ATP [cytosol] + H2O [cytosol] + magnesium [extracellular space] → ADP [cytosol] + H+ [cytosol] + magnesium [cytosol] + phosphate [cytosol]. magnesium transport via ABC system (EC 3.6.3.2), no gene assigned.
- magnesium [cytosol] ⇌ magnesium [extracellular space]. magnesium transport in/out via permease (no H+), encoded by Serratia_liquefaciens_S45_bc45__testmultiplegenomes.RAST.CDS.4421 or Serratia_liquefaciens_S45_bc45__testmultiplegenomes.RAST.CDS.4422 or Serratia_liquefaciens_S45_bc45__testmultiplegenomes.RAST.CDS.157 or Serratia_liquefaciens_S45_bc45__testmultiplegenomes.RAST.CDS.4491 or Serratia_liquefaciens_S45_bc45__testmultiplegenomes.RAST.CDS.1732.
- ATP [cytosol] + H2O [cytosol] + Spermidine [extracellular space] → ADP [cytosol] + H+ [cytosol] + phosphate [cytosol] + Spermidine [cytosol]. spermidine transport via ABC system (EC 3.6.3.31), encoded by Serratia_liquefaciens_S45_bc45__testmultiplegenomes.RAST.CDS.128 and Serratia_liquefaciens_S45_bc45__testmultiplegenomes.RAST.CDS.127 and Serratia_liquefaciens_S45_bc45__testmultiplegenomes.RAST.CDS.129.
- H+ [extracellular space] + Spermidine [cytosol] → H+ [cytosol] + Spermidine [extracellular space]. spermidine transport out via proton antiport, encoded by Serratia_liquefaciens_S45_bc45__testmultiplegenomes.RAST.CDS.4243 or Serratia_liquefaciens_S45_bc45__testmultiplegenomes.RAST.CDS.4244.

Subsystem: Transport, extracellular